One subsystem of AGORA2 Fusobacterium ulcerans ATCC 49185, a genome-scale metabolic model of Fusobacterium ulcerans ATCC 49185, version 2.01: 14 reactions and 16 genes.

1. Deoxyribokinase, EC 2.7.1.15
   ATP + 2-deoxy-D-ribose → 2-deoxy-D-ribose 5-phosphate(2-) + ADP + H+  (cytosol)
   Genes: 469617.3.peg.1633 or 469617.3.peg.2336

2. 2-Deoxy-D-ribose-5-phosphate acetaldehyde-lyase, EC 4.1.2.4
   2-deoxy-D-ribose 5-phosphate(2-) ⇌ Acetaldehyde + Glyceraldehyde 3-phosphate  (cytosol)
   Genes: 469617.3.peg.1022

3. 2-dehydro-3-deoxy-D-gluconate-6-phosphate, EC 4.1.2.14
   2-Dehydro-3-deoxy-D-gluconate 6-phosphate ⇌ Glyceraldehyde 3-phosphate + Pyruvate  (cytosol)
   Genes: 469617.3.1272_1.peg or 469617.3.1829_1.peg

4. Transketolase, EC 2.2.1.1
   alpha-D-Ribose 5-phosphate + D-xylulose 5-phosphate(2-) ⇌ Glyceraldehyde 3-phosphate + Sedoheptulose 7-phosphate  (cytosol)
   Genes: 469617.3.2385_44.peg or 469617.3.2386_43.peg

5. Transketolase, EC 2.2.1.1
   D-Erythrose 4-phosphate + D-xylulose 5-phosphate(2-) ⇌ D-Fructose 6-phosphate + Glyceraldehyde 3-phosphate  (cytosol)
   Genes: 469617.3.2385_44.peg or 469617.3.2386_43.peg

6. ATPSedoheptulose 7-phosphate 1-phosphotransferase, EC 2.7.1.11
   ATP + Sedoheptulose 7-phosphate → ADP + H+ + Sedoheptulose 1,7-bisphosphate  (cytosol)
   Genes: 469617.3.peg.857

7. Sedoheptulose 1,7-bisphosphate D-glyceraldehyde-3-phosphate-lyase, EC 4.1.2.13
   Sedoheptulose 1,7-bisphosphate ⇌ Dihydroxyacetone phosphate + D-Erythrose 4-phosphate  (cytosol)
   Genes: 469617.3.peg.2337 or 469617.3.peg.503 or 469617.3.peg.565

8. 2-Deoxy-D-Ribose 1-Phosphate 1, 5-Phosphomutase Ec:5.4.2.7
   2-Deoxy-D-ribose 1-phosphate ⇌ 2-deoxy-D-ribose 5-phosphate(2-)  (cytosol)
   Genes: 469617.3.peg.1021

9. Gluconate dehydratase, EC 4.2.1.39
   D-gluconate → 2-Dehydro-3-deoxy-D-gluconate + H2O  (cytosol)
   Genes: 469617.3.peg.1278

10. Phosphopentomutase, EC 5.4.2.-, 5.4.2.2, 5.4.2.7
   alpha-D-Ribose 1-phosphate ⇌ alpha-D-Ribose 5-phosphate  (cytosol)
   Genes: 469617.3.peg.1021

11. Phosphoribosylpyrophosphate Synthetase, EC 2.7.6.1
   ATP + alpha-D-Ribose 5-phosphate ⇌ AMP + H+ + 5-Phospho-alpha-D-ribose 1-diphosphate  (cytosol)
   Genes: 469617.3.peg.1317

12. Ribose-5-Phosphate Isomerase, EC 5.3.1.6
   alpha-D-Ribose 5-phosphate ⇌ D-ribulose 5-phosphate(2-)  (cytosol)
   Genes: 469617.3.2814_40.peg

13. Ribulose 5-Phosphate 3-Epimerase, EC 5.1.3.1
   D-ribulose 5-phosphate(2-) ⇌ D-xylulose 5-phosphate(2-)  (cytosol)
   Genes: 469617.3.peg.1520

14. Ribokinase, EC 2.7.1.15
   ATP + D-ribose → ADP + H+ + alpha-D-Ribose 5-phosphate  (cytosol)
   Genes: 469617.3.peg.1633 or 469617.3.peg.2336

Subsystem: Pentose phosphate pathway